# 1-Acyl-sn-glycero-3-phosphoglycerol (N-C14:1) metabolism (SMP0694077)

Organism: Bartonella henselae
Category: Metabolite Pathway / Metabolic
Propagated by homology from SMP0653498

## Summary
The metabolism of 1-Acyl-sn-glycero-3-phosphoethanolamine compounds represents a tightly coordinated sequence of biosynthetic and degradative processes that connect lipid metabolism with central carbon pathways such as glycolysis. The pathway typically begins with the formation of glycerol 3-phosphate, generated through the NADPH-dependent reduction of dihydroxyacetone phosphate (DHAP) by glycerol-3-phosphate dehydrogenase, linking the lipid pathway to glycolytic intermediates. This glycerol 3-phosphate then serves as a foundational scaffold for phospholipid biosynthesis. In the first acylation step, glycerol-3-phosphate acyltransferase transfers an acyl group from a corresponding acyl-CoA (such as lauroyl-, myristoyl-, or palmitoyl-CoA) to the sn-1 position, producing a lysophosphatidic acid (LysoPA) species. A second acyl chain, typically unsaturated, is added at the sn-2 position by 1-acylglycerol-3-phosphate O-acyltransferase, forming a fully acylated phosphatidic acid (PA). This PA is then activated by CDP-diglyceride synthetase using cytidine triphosphate (CTP) to yield CDP-diacylglycerol (CDP-DG), a key intermediate in the biosynthesis of phospholipids. Through the action of phosphatidylserine synthase, L-serine is incorporated to form phosphatidylserine (PS), which is subsequently decarboxylated by phosphatidylserine decarboxylase to produce phosphatidylethanolamine (PE). This PE can then undergo N-acylation of its ethanolamine headgroup, catalyzed by phospholipase A1, which transfers an additional acyl group (often saturated) from an acyl-CoA to form 1-Acyl-sn-glycero-3-phosphoethanolamine (N-acyl-PE). At this point, the N-acyl-PE molecule may function as a membrane-associated signaling or structural lipid. However, it can also be routed back into central metabolism. Glycerophosphoryl diester phosphodiesterase hydrolyzes the compound to yield 1-acyl-sn-glycerol 3-phosphate, ethanolamine, and a proton. The liberated ethanolamine is further catabolized by ethanolamine ammonia-lyase, which converts it into acetaldehyde and ammonia. Acetaldehyde is then oxidized by acetaldehyde dehydrogenase in the presence of NAD⁺ and Coenzyme A to form acetyl-CoA, a core metabolic intermediate that feeds directly into the TCA cycle or glycolysis via the acetyl-CoA.